A KEGG organism pathway
Organism: Synechocystis sp. PCC 6803 GT-S (Prokaryotes > Bacteria > Cyanobacteriota > Synechocystis)
Genes are placed on KEGG's reference pathway by orthology. The organism may not use every step.

Reaction sequence 1:
(1) D-Glucose 1-phosphate => dTDP-glucose. dTTP + D-Glucose 1-phosphate <=> Diphosphate + dTDP-glucose (R02328, EC 2.7.7.24). Catalysed by glucose-1-phosphate thymidylyltransferase: rfbA (SYNGTS_2253).
(2) dTDP-glucose => dTDP-4-oxo-6-deoxy-D-glucose. dTDP-glucose <=> dTDP-4-oxo-6-deoxy-D-glucose + H2O (R06513, EC 4.2.1.46). Catalysed by dTDP-glucose 4,6-dehydratase: rfbB (SYNGTS_2556).
(3) dTDP-4-oxo-6-deoxy-D-glucose <=> dTDP-4-dehydro-beta-L-rhamnose (R06514, EC 5.1.3.13). Catalysed by dTDP-4-dehydrorhamnose 3,5-epimerase: rfbC (SYNGTS_0327), rfbC (SYNGTS_2019).
(4) dTDP-4-dehydro-beta-L-rhamnose => dTDP-L-rhamnose. dTDP-L-rhamnose + NADP+ <=> dTDP-4-dehydro-beta-L-rhamnose + NADPH + H+ (R02777, EC 1.1.1.133). Catalysed by dTDP-4-dehydrorhamnose reductase: rfbD (SYNGTS_0045).

Reaction sequence 2:
(1) Sedoheptulose 7-phosphate <=> D-glycero-alpha-D-manno-Heptose 7-phosphate (R09769, EC 5.3.1.28). Catalysed by D-sedoheptulose 7-phosphate isomerase: gmhA (SYNGTS_2587).
(2) D-glycero-alpha-D-manno-Heptose 7-phosphate => D-glycero-alpha-D-manno-Heptose 1,7-bisphosphate. D-glycero-alpha-D-manno-Heptose 7-phosphate + ATP <=> D-glycero-alpha-D-manno-Heptose 1,7-bisphosphate + ADP (R09770, EC 2.7.1.168). Catalysed by D-glycero-alpha-D-manno-heptose-7-phosphate kinase: lmbP (SYNGTS_1229).
(3) D-glycero-alpha-D-manno-Heptose 1,7-bisphosphate => D-glycero-alpha-D-manno-Heptose 1-phosphate. D-glycero-alpha-D-manno-Heptose 1,7-bisphosphate + H2O <=> D-glycero-alpha-D-manno-Heptose 1-phosphate + Orthophosphate (R09771, EC 3.1.3.83). Catalysed by D-glycero-D-manno-heptose 1,7-bisphosphate phosphatase: hisB (SYNGTS_2586).
(4) D-glycero-alpha-D-manno-Heptose 1-phosphate => GDP-D-glycero-alpha-D-manno-heptose. D-glycero-alpha-D-manno-Heptose 1-phosphate + GTP <=> GDP-D-glycero-alpha-D-manno-heptose + Diphosphate (R09772, EC 2.7.7.71). Catalysed by D-glycero-alpha-D-manno-heptose 1-phosphate guanylyltransferase: slr0007 (SYNGTS_2223).

Reaction sequence 3:
(1) D-Fructose 6-phosphate => D-Mannose 6-phosphate. D-Mannose 6-phosphate <=> D-Fructose 6-phosphate (R00772, EC 5.3.1.8). Catalysed by mannose-6-phosphate isomerase: manA (SYNGTS_0834), rfbM (SYNGTS_2360).
(2) D-Mannose 6-phosphate <=> D-Mannose 1-phosphate (R01818, EC 5.4.2.8). Catalysed by mannose-1-phosphate guanylyltransferase / phosphomannomutase: sll1496 (SYNGTS_2993).
(3) D-Mannose 1-phosphate <=> GDP-mannose. GTP + D-Mannose 1-phosphate <=> Diphosphate + GDP-mannose (R00885, EC 2.7.7.13). Catalysed by mannose-1-phosphate guanylyltransferase: rfbM (SYNGTS_1686); mannose-1-phosphate guanylyltransferase / phosphomannomutase: sll1496.
(4) GDP-mannose => GDP-4-dehydro-6-deoxy-D-mannose. GDP-mannose <=> GDP-4-dehydro-6-deoxy-D-mannose + H2O (R00888, EC 4.2.1.47). Catalysed by GDPmannose 4,6-dehydratase: rfbD (SYNGTS_0007), yefA (SYNGTS_0348).
(5) GDP-4-dehydro-6-deoxy-D-mannose => GDP-4-amino-4,6-dideoxy-alpha-D-mannose. GDP-4-amino-4,6-dideoxy-alpha-D-mannose + 2-Oxoglutarate <=> GDP-4-dehydro-6-deoxy-D-mannose + L-Glutamate (R10460, EC 2.6.1.102). Catalysed by perosamine synthetase: spsC (SYNGTS_1475).

Reaction sequence 4 (genes listed for only part of it):
(1) D-Glucose 1-phosphate <=> CDP-glucose. CTP + D-Glucose 1-phosphate <=> Diphosphate + CDP-glucose (R00956, EC 2.7.7.33). Catalysed by glucose-1-phosphate cytidylyltransferase: rfbF (SYNGTS_0325).
(2) CDP-glucose => CDP-4-dehydro-6-deoxy-D-glucose. CDP-glucose <=> CDP-4-dehydro-6-deoxy-D-glucose + H2O (R02426, EC 4.2.1.45). Catalysed by CDP-glucose 4,6-dehydratase: rfbG (SYNGTS_0326).
(3) CDP-4-dehydro-6-deoxy-D-glucose => CDP-4-dehydro-3,6-dideoxy-D-glucose. Reaction R03391 or R03392. No gene is listed for this step.
(4) CDP-4-dehydro-3,6-dideoxy-D-glucose => CDP-abequose. Reaction R08711. No gene is listed for this step.

Further reactions:
  UDP-glucose => UDP-glucuronate. UDP-glucose + H2O + 2 NAD+ <=> UDP-glucuronate + 2 NADH + 2 H+ (R00286, EC 1.1.1.22). Catalysed by UDPglucose 6-dehydrogenase: slr1299 (SYNGTS_0273).
  Sedoheptulose 7-phosphate <=> D-glycero-beta-D-manno-Heptose 7-phosphate (R05645, EC 5.3.1.28). Catalysed by D-sedoheptulose 7-phosphate isomerase: gmhA.
  D-glycero-beta-D-manno-Heptose 1,7-bisphosphate => D-glycero-beta-D-manno-Heptose 1-phosphate. D-glycero-beta-D-manno-Heptose 1,7-bisphosphate + H2O <=> D-glycero-beta-D-manno-Heptose 1-phosphate + Orthophosphate (R05647, EC 3.1.3.82). Catalysed by D-glycero-D-manno-heptose 1,7-bisphosphate phosphatase: hisB.
  GDP-4-dehydro-6-deoxy-D-mannose => GDP-L-fucose. GDP-L-fucose + NADP+ <=> GDP-4-dehydro-6-deoxy-D-mannose + NADPH + H+ (R05692, EC 1.1.1.271). Catalysed by GDP-L-fucose synthase: sll1213 (SYNGTS_0006).
  UDP-N-acetyl-alpha-D-glucosamine <=> UDP-N-acetyl-D-mannosamine (R00420, EC 5.1.3.14). Catalysed by UDP-N-acetylglucosamine 2-epimerase (non-hydrolysing): slr0624 (SYNGTS_2664).
  D-Glucose 1-phosphate <=> UDP-glucose. UTP + D-Glucose 1-phosphate <=> Diphosphate + UDP-glucose (R00289, EC 2.7.7.9). Catalysed by UTP---glucose-1-phosphate uridylyltransferase: sll1558 (SYNGTS_1804).
  N-Acetyl-alpha-D-glucosamine 1-phosphate => UDP-N-acetyl-alpha-D-glucosamine. UTP + N-Acetyl-alpha-D-glucosamine 1-phosphate <=> Diphosphate + UDP-N-acetyl-alpha-D-glucosamine (R00416, EC 2.7.7.23). Catalysed by bifunctional UDP-N-acetylglucosamine pyrophosphorylase / glucosamine-1-phosphate N-acetyltransferase: glmU (SYNGTS_2893).

Compounds on the reference map, across all species:
UDP-glucose; UDP-N-acetyl-alpha-D-glucosamine; GDP-mannose; D-Glucose 1-phosphate; CMP-N-acetylneuraminate; UDP-glucuronate; D-Ribulose 5-phosphate; UDP-N-acetyl-D-galactosamine; N-Acetylneuraminate; D-Mannose 6-phosphate; GDP-L-fucose; CDP-glucose; D-Mannose 1-phosphate; N-Acetyl-D-mannosamine; dTDP-4-dehydro-beta-L-rhamnose; dTDP-glucose; Ferricytochrome b5; Ferrocytochrome b5; D-Arabinose 5-phosphate; UDP-N-acetyl-D-mannosamine; 3-Deoxy-D-manno-octulosonate; CDP-4-dehydro-6-deoxy-D-glucose; GDP-4-dehydro-6-deoxy-D-mannose; CDP-abequose; UDP-L-rhamnose; UDP-L-iduronate; GDP-6-deoxy-D-talose; GDP-6-deoxy-D-mannose; dTDP-6-deoxy-beta-L-talose; dTDP-L-rhamnose; N-Glycoloyl-neuraminate; CDP-3,6-dideoxy-D-glucose; CDP-3,6-dideoxy-D-mannose; CMP-N-glycoloylneuraminate; UDP-4-dehydro-6-deoxy-D-glucose; CMP-3-deoxy-D-manno-octulosonate; N-Acetyl-D-mannosamine 6-phosphate; dTDP-4-amino-4,6-dideoxy-D-glucose; CDP-4-dehydro-3,6-dideoxy-D-glucose; dTDP-4-amino-4,6-dideoxy-D-galactose; 3-Deoxy-D-manno-octulosonate 8-phosphate; N-Acetyl-alpha-D-glucosamine 1-phosphate; UDP-N-acetyl-2-amino-2-deoxy-D-glucuronate; UDP-2-acetamido-4-dehydro-2,6-dideoxyglucose; UDP-2-acetamido-4-amino-2,4,6-trideoxy-alpha-D-glucose; Sedoheptulose 7-phosphate; dTDP-4-acetamido-4,6-dideoxy-D-glucose; UDP-N-acetyl-D-mannosaminouronate; N-Acetylneuraminate 9-phosphate; ADP-D-glycero-beta-D-manno-heptose; ADP-L-glycero-beta-D-manno-heptose; dTDP-D-fucose; D-glycero-beta-D-manno-Heptose 7-phosphate; D-glycero-beta-D-manno-Heptose 1-phosphate; D-glycero-beta-D-manno-Heptose 1,7-bisphosphate; dTDP-4-oxo-6-deoxy-D-glucose; dTDP-3-oxo-6-deoxy-D-glucose; dTDP-3-amino-3,6-dideoxy-D-glucose; UDP-N-acetyl-D-galactosaminuronic acid; UDP-L-Ara4N; UDP-L-Ara4FN; UDP-L-Ara4O; Undecaprenyl phosphate alpha-L-Ara4FN; Undecaprenyl phosphate alpha-L-Ara4N; CDP-4-dehydro-3,6-dideoxy-D-glucose epimer; CDP-ascarylose; UDP-4-keto-rhamnose; UDP-2,3-diacetamido-2,3-dideoxy-alpha-D-glucuronate; UDP-2,3-diacetamido-2,3-dideoxy-alpha-D-mannuronate; UDP-2-acetamido-2,6-dideoxy-beta-L-arabino-hexos-4-ulose; D-glycero-alpha-D-manno-Heptose 7-phosphate; D-glycero-alpha-D-manno-Heptose 1,7-bisphosphate; D-glycero-alpha-D-manno-Heptose 1-phosphate; GDP-D-glycero-alpha-D-manno-heptose; dTDP-3-amino-3,6-dideoxy-alpha-D-galactopyranose; dTDP-3-dehydro-6-deoxy-alpha-D-galactopyranose; UDP-4-amino-4,6-dideoxy-N-acetyl-beta-L-altrosamine; UDP-2,4-bis(acetamido)-2,4,6-trideoxy-beta-L-altropyranose; 2,4-Bis(acetamido)-2,4,6-trideoxy-beta-L-altropyranose; Pseudaminic acid; CMP-pseudaminic acid; dTDP-3-acetamido-3,6-dideoxy-alpha-D-galactopyranose; UDP-N,N'-diacetylbacillosamine; UDP-2-acetamido-3-amino-2,3-dideoxy-alpha-D-glucuronate; UDP-2-acetamido-2-deoxy-alpha-D-ribo-hex-3-uluronate; dTDP-4-acetamido-4,6-dideoxy-alpha-D-galactose; N,N'-Diacetyllegionaminate; CMP-N,N'-diacetyllegionaminate; 2,4-Diacetamido-2,4,6-trideoxy-D-mannopyranose; GDP-4-dehydro-3,6-dideoxy-alpha-D-mannose; GDP-beta-L-colitose; GDP-4-amino-4,6-dideoxy-alpha-D-mannose; GDP-4-acetamido-4,6-dideoxy-alpha-D-mannose; dTDP-alpha-D-fucofuranose; UDP-2-acetamido-2,6-dideoxy-beta-L-talose; UDP-2-acetamido-2,6-dideoxy-beta-L-lyxo-4-hexulose; UDP-N-acetyl-beta-L-fucosamine; 3-Deoxy-D-glycero-D-galacto-non-2-ulopyranosonate; 3-Deoxy-D-glycero-D-galacto-non-2-ulopyranosonate 9-phosphate; CMP-3-deoxy-D-glycero-D-galacto-non-2-ulopyranosonate; UDP-2-acetamido-2-deoxy-alpha-D-galacturonamide; UDP-2,3-dideoxy-2-acetamido-3-acetamidino-alpha-D-mannuronic acid; UDP-2-acetamido-4-(D-alanylamino)-2,4,6-trideoxy-alpha-D-glucopyranose; UDP-2-acetamido-4-(D-alanylamino)-2,4,6-trideoxy-alpha-D-mannopyranose; 2-Acetamido-4-(D-alanylamino)-2,4,6-trideoxy-D-mannopyranose; 5-N-Acetyl-7-N-(D-alanyl)-legionaminic acid; CMP-5-N-acetyl-7-N-(D-alanyl)-legionaminic acid; UDP-2,4-diacetamido-2,4,6-trideoxy-beta-L-idose; UDP-2,4-diacetamido-2,4,6-trideoxy-beta-L-gulose; 2,4-Diacetamido-2,4,6-trideoxy-beta-L-gulose; 5,7-Diacetamido-3,5,7,9-tetradeoxy-L-glycero-D-galacto-non-2-ulosonic acid; CMP-5,7-diacetamido-3,5,7,9-tetradeoxy-L-glycero-D-galacto-non-2-ulosonic acid; dTDP-3-acetamido-3,6-dideoxy-alpha-D-glucose; UDP-2-acetamido-2,6-dideoxy-alpha-D-galactose; UDP-2-acetamido-2,6-dideoxy-alpha-D-glucose; UDP-2,6-dideoxy-2-acetamidino-beta-L-galactose; UDP-4-amino-4,6-dideoxy-N-acetyl-beta-L-idosamine; GDP-N-formyl-alpha-D-perosamine; UDP-2-acetamido-4-amino-2,4,6-trideoxy-D-galactose; UDP-2-acetamido-2-deoxy-L-altruronic acid; UDP-N-acetyl-alpha-D-xylosamine; UDP-yelosamine

This pathway is O-Antigen nucleotide sugar biosynthesis - Synechocystis sp. PCC 6803 GT-S.
KEGG pathway syy00541
Class: Metabolism > Glycan biosynthesis and metabolism

Modules complete in this genome:
  dTDP-L-Rha biosynthesis, Glc-1P => dTDP-L-Rha (M00793)
  GDP-L-Fuc biosynthesis, GDP-Man => GDP-L-Fuc (M01016)
  GDP-DDmanHep biosynthesis, sedoheptulose-7P => GDP-DDmanHep (M01028)
  GDP-D-Rha4N biosynthesis, Fru-6P => GDP-D-Rha4N (M01006)

Related pathways:
  Pentose phosphate pathway; Fructose and mannose metabolism; Amino sugar and nucleotide sugar metabolism; Lipopolysaccharide biosynthesis
